# Fatty acid metabolism - Campylobacter jejuni subsp. jejuni M1
KEGG pathway cjm01212
Organism: Campylobacter jejuni subsp. jejuni M1 (Prokaryotes > Bacteria > Campylobacterota > Campylobacter)
The steps and any description are KEGG's general ones. This genome's genes are matched to them by orthology.
Class: Pathway map

[Fatty acid biosynthesis, elongation (module M00083, complete in this genome)]
(1) Acetyl-[acyl-carrier protein] + Malonyl-[acyl-carrier protein] => Acetoacetyl-[acp]. Acetyl-[acyl-carrier protein] + Malonyl-[acyl-carrier protein] <=> Acetoacetyl-[acp] + CO2 + Acyl-carrier protein (R04355, EC 2.3.1.179). Catalysed by 3-oxoacyl-[acyl-carrier-protein] synthase II: fabF (CJM1_0426).
(2) Acetoacetyl-[acp] => (3R)-3-Hydroxybutanoyl-[acyl-carrier protein]. (3R)-3-Hydroxybutanoyl-[acyl-carrier protein] + NADP+ <=> Acetoacetyl-[acp] + NADPH + H+ (R04533, EC 1.1.1.100). Catalysed by 3-oxoacyl-[acyl-carrier protein] reductase: fabG (CJM1_0419).
(3) (3R)-3-Hydroxybutanoyl-[acyl-carrier protein] => But-2-enoyl-[acyl-carrier protein]. (3R)-3-Hydroxybutanoyl-[acyl-carrier protein] <=> But-2-enoyl-[acyl-carrier protein] + H2O (R04428, EC 4.2.1.59). Catalysed by 3-hydroxyacyl-[acyl-carrier-protein] dehydratase: fabZ (CJM1_0257).
(4) But-2-enoyl-[acyl-carrier protein] => Butyryl-[acp]. Butyryl-[acp] + NAD+ <=> But-2-enoyl-[acyl-carrier protein] + NADH + H+ (R04429, EC 1.3.1.9). Catalysed by enoyl-[acyl-carrier protein] reductase I: fabI (CJM1_1357). Alternatively: Butyryl-[acp] + NADP+ <=> But-2-enoyl-[acyl-carrier protein] + NADPH + H+ (R04430, EC 1.3.1.10). Catalysed by enoyl-[acyl-carrier protein] reductase I: fabI.
(5) Butyryl-[acp] + Malonyl-[acyl-carrier protein] => 3-Oxohexanoyl-[acp]. Butyryl-[acp] + Malonyl-[acyl-carrier protein] <=> 3-Oxohexanoyl-[acp] + CO2 + Acyl-carrier protein (R04952, EC 2.3.1.179). Catalysed by 3-oxoacyl-[acyl-carrier-protein] synthase II: fabF.
(6) 3-Oxohexanoyl-[acp] => (3R)-3-Hydroxyhexanoyl-[acyl-carrier protein]. (3R)-3-Hydroxyhexanoyl-[acyl-carrier protein] + NADP+ <=> 3-Oxohexanoyl-[acp] + NADPH + H+ (R04953, EC 1.1.1.100). Catalysed by 3-oxoacyl-[acyl-carrier protein] reductase: fabG.
(7) (3R)-3-Hydroxyhexanoyl-[acyl-carrier protein] => trans-Hex-2-enoyl-[acp]. (3R)-3-Hydroxyhexanoyl-[acyl-carrier protein] <=> trans-Hex-2-enoyl-[acp] + H2O (R04954, EC 4.2.1.59). Catalysed by 3-hydroxyacyl-[acyl-carrier-protein] dehydratase: fabZ.
(8) trans-Hex-2-enoyl-[acp] => Hexanoyl-[acp]. Hexanoyl-[acp] + NAD+ <=> trans-Hex-2-enoyl-[acp] + NADH + H+ (R04955, EC 1.3.1.9). Catalysed by enoyl-[acyl-carrier protein] reductase I: fabI. Alternatively: Hexanoyl-[acp] + NADP+ <=> trans-Hex-2-enoyl-[acp] + NADPH + H+ (R04956, EC 1.3.1.10). Catalysed by enoyl-[acyl-carrier protein] reductase I: fabI.
(9) Hexanoyl-[acp] + Malonyl-[acyl-carrier protein] => 3-Oxooctanoyl-[acp]. Hexanoyl-[acp] + Malonyl-[acyl-carrier protein] <=> 3-Oxooctanoyl-[acp] + CO2 + Acyl-carrier protein (R04957, EC 2.3.1.179). Catalysed by 3-oxoacyl-[acyl-carrier-protein] synthase II: fabF.
(10) 3-Oxooctanoyl-[acp] => (3R)-3-Hydroxyoctanoyl-[acyl-carrier protein]. (3R)-3-Hydroxyoctanoyl-[acyl-carrier protein] + NADP+ <=> 3-Oxooctanoyl-[acp] + NADPH + H+ (R04536, EC 1.1.1.100). Catalysed by 3-oxoacyl-[acyl-carrier protein] reductase: fabG.
(11) (3R)-3-Hydroxyoctanoyl-[acyl-carrier protein] => trans-Oct-2-enoyl-[acp]. (3R)-3-Hydroxyoctanoyl-[acyl-carrier protein] <=> trans-Oct-2-enoyl-[acp] + H2O (R04537, EC 4.2.1.59). Catalysed by 3-hydroxyacyl-[acyl-carrier-protein] dehydratase: fabZ.
(12) trans-Oct-2-enoyl-[acp] => Octanoyl-[acp]. Octanoyl-[acp] + NAD+ <=> trans-Oct-2-enoyl-[acp] + NADH + H+ (R04958, EC 1.3.1.9). Catalysed by enoyl-[acyl-carrier protein] reductase I: fabI. Alternatively: Octanoyl-[acp] + NADP+ <=> trans-Oct-2-enoyl-[acp] + NADPH + H+ (R04959, EC 1.3.1.10). Catalysed by enoyl-[acyl-carrier protein] reductase I: fabI.
(13) Octanoyl-[acp] + Malonyl-[acyl-carrier protein] => 3-Oxodecanoyl-[acp]. Octanoyl-[acp] + Malonyl-[acyl-carrier protein] <=> 3-Oxodecanoyl-[acp] + CO2 + Acyl-carrier protein (R04960, EC 2.3.1.179). Catalysed by 3-oxoacyl-[acyl-carrier-protein] synthase II: fabF.
(14) 3-Oxodecanoyl-[acp] => (3R)-3-Hydroxydecanoyl-[acyl-carrier protein]. (3R)-3-Hydroxydecanoyl-[acyl-carrier protein] + NADP+ <=> 3-Oxodecanoyl-[acp] + NADPH (R04534, EC 1.1.1.100). Catalysed by 3-oxoacyl-[acyl-carrier protein] reductase: fabG.
(15) (3R)-3-Hydroxydecanoyl-[acyl-carrier protein] => trans-Dec-2-enoyl-[acp]. (3R)-3-Hydroxydecanoyl-[acyl-carrier protein] <=> trans-Dec-2-enoyl-[acp] + H2O (R04535, EC 4.2.1.59). Catalysed by 3-hydroxyacyl-[acyl-carrier-protein] dehydratase: fabZ.
(16) trans-Dec-2-enoyl-[acp] => Decanoyl-[acp]. Decanoyl-[acp] + NAD+ <=> trans-Dec-2-enoyl-[acp] + NADH + H+ (R04961, EC 1.3.1.9). Catalysed by enoyl-[acyl-carrier protein] reductase I: fabI. Alternatively: Decanoyl-[acp] + NADP+ <=> trans-Dec-2-enoyl-[acp] + NADPH + H+ (R04962, EC 1.3.1.10). Catalysed by enoyl-[acyl-carrier protein] reductase I: fabI.
(17) Decanoyl-[acp] + Malonyl-[acyl-carrier protein] => 3-Oxododecanoyl-[acp]. Decanoyl-[acp] + Malonyl-[acyl-carrier protein] <=> 3-Oxododecanoyl-[acp] + CO2 + Acyl-carrier protein (R04963, EC 2.3.1.179). Catalysed by 3-oxoacyl-[acyl-carrier-protein] synthase II: fabF.
(18) 3-Oxododecanoyl-[acp] => (3R)-3-Hydroxydodecanoyl-[acyl-carrier protein]. (3R)-3-Hydroxydodecanoyl-[acyl-carrier protein] + NADP+ <=> 3-Oxododecanoyl-[acp] + NADPH + H+ (R04964, EC 1.1.1.100). Catalysed by 3-oxoacyl-[acyl-carrier protein] reductase: fabG.
(19) (3R)-3-Hydroxydodecanoyl-[acyl-carrier protein] => trans-Dodec-2-enoyl-[acp]. (3R)-3-Hydroxydodecanoyl-[acyl-carrier protein] <=> trans-Dodec-2-enoyl-[acp] + H2O (R04965, EC 4.2.1.59). Catalysed by 3-hydroxyacyl-[acyl-carrier-protein] dehydratase: fabZ.
(20) trans-Dodec-2-enoyl-[acp] => Dodecanoyl-[acyl-carrier protein]. Dodecanoyl-[acyl-carrier protein] + NAD+ <=> trans-Dodec-2-enoyl-[acp] + NADH + H+ (R04724, EC 1.3.1.9). Catalysed by enoyl-[acyl-carrier protein] reductase I: fabI. Alternatively: Dodecanoyl-[acyl-carrier protein] + NADP+ <=> trans-Dodec-2-enoyl-[acp] + NADPH + H+ (R04725, EC 1.3.1.10). Catalysed by enoyl-[acyl-carrier protein] reductase I: fabI.
(21) Dodecanoyl-[acyl-carrier protein] + Malonyl-[acyl-carrier protein] => 3-Oxotetradecanoyl-[acp]. Dodecanoyl-[acyl-carrier protein] + Malonyl-[acyl-carrier protein] <=> 3-Oxotetradecanoyl-[acp] + CO2 + Acyl-carrier protein (R04726, EC 2.3.1.179). Catalysed by 3-oxoacyl-[acyl-carrier-protein] synthase II: fabF.
(22) 3-Oxotetradecanoyl-[acp] => (3R)-3-Hydroxytetradecanoyl-[acyl-carrier protein]. (3R)-3-Hydroxytetradecanoyl-[acyl-carrier protein] + NADP+ <=> 3-Oxotetradecanoyl-[acp] + NADPH + H+ (R04566, EC 1.1.1.100). Catalysed by 3-oxoacyl-[acyl-carrier protein] reductase: fabG.
(23) (3R)-3-Hydroxytetradecanoyl-[acyl-carrier protein] => trans-Tetradec-2-enoyl-[acp]. (3R)-3-Hydroxytetradecanoyl-[acyl-carrier protein] <=> trans-Tetradec-2-enoyl-[acp] + H2O (R04568, EC 4.2.1.59). Catalysed by 3-hydroxyacyl-[acyl-carrier-protein] dehydratase: fabZ.
(24) trans-Tetradec-2-enoyl-[acp] => Tetradecanoyl-[acp]. Tetradecanoyl-[acp] + NAD+ <=> trans-Tetradec-2-enoyl-[acp] + NADH + H+ (R04966, EC 1.3.1.9). Catalysed by enoyl-[acyl-carrier protein] reductase I: fabI. Alternatively: Tetradecanoyl-[acp] + NADP+ <=> trans-Tetradec-2-enoyl-[acp] + NADPH + H+ (R04967, EC 1.3.1.10). Catalysed by enoyl-[acyl-carrier protein] reductase I: fabI.
(25) Tetradecanoyl-[acp] + Malonyl-[acyl-carrier protein] => 3-Oxohexadecanoyl-[acp]. Tetradecanoyl-[acp] + Malonyl-[acyl-carrier protein] <=> 3-Oxohexadecanoyl-[acp] + CO2 + Acyl-carrier protein (R04968, EC 2.3.1.179). Catalysed by 3-oxoacyl-[acyl-carrier-protein] synthase II: fabF.
(26) 3-Oxohexadecanoyl-[acp] => (3R)-3-Hydroxypalmitoyl-[acyl-carrier protein]. (3R)-3-Hydroxypalmitoyl-[acyl-carrier protein] + NADP+ <=> 3-Oxohexadecanoyl-[acp] + NADPH + H+ (R04543, EC 1.1.1.100). Catalysed by 3-oxoacyl-[acyl-carrier protein] reductase: fabG.
(27) (3R)-3-Hydroxypalmitoyl-[acyl-carrier protein] => trans-Hexadec-2-enoyl-[acp]. (3R)-3-Hydroxypalmitoyl-[acyl-carrier protein] <=> trans-Hexadec-2-enoyl-[acp] + H2O (R04544, EC 4.2.1.59). Catalysed by 3-hydroxyacyl-[acyl-carrier-protein] dehydratase: fabZ.
(28) trans-Hexadec-2-enoyl-[acp] => Hexadecanoyl-[acp]. Hexadecanoyl-[acp] + NAD+ <=> trans-Hexadec-2-enoyl-[acp] + NADH + H+ (R04969, EC 1.3.1.9). Catalysed by enoyl-[acyl-carrier protein] reductase I: fabI. Alternatively: Hexadecanoyl-[acp] + NADP+ <=> trans-Hexadec-2-enoyl-[acp] + NADPH + H+ (R04970, EC 1.3.1.10). Catalysed by enoyl-[acyl-carrier protein] reductase I: fabI.

[Fatty acid biosynthesis, initiation (module M00082, complete in this genome)]
(1) Acetyl-CoA => Malonyl-CoA. ATP + Acetyl-CoA + HCO3- <=> ADP + Orthophosphate + Malonyl-CoA (R00742, EC 6.4.1.2). Catalysed by acetyl-CoA carboxylase, biotin carboxylase subunit: accC (CJM1_1272); acetyl-CoA carboxylase carboxyl transferase subunit alpha: accA (CJM1_0427); acetyl-CoA carboxylase carboxyl transferase subunit beta: accD (CJM1_0126); acetyl-CoA carboxylase biotin carboxyl carrier protein: accB (CJM1_1273).
(2) Malonyl-CoA => Malonyl-[acyl-carrier protein]. Malonyl-CoA + Acyl-carrier protein <=> CoA + Malonyl-[acyl-carrier protein] (R01626, EC 2.3.1.39). Catalysed by [acyl-carrier-protein] S-malonyltransferase: fabD (CJM1_0115).
(3) From the substrate of step 1: Acetyl-CoA => Acetyl-[acyl-carrier protein]. Reaction R01624. No gene is listed for this step.
(4) Acetyl-[acyl-carrier protein] + Malonyl-[acyl-carrier protein] => Acetoacetyl-[acp]. Reaction R04355 (fabF), as in step 1 of module M00083.
Alternative to steps 3-4: Acetyl-CoA + Malonyl-[acyl-carrier protein] => Acetoacetyl-[acp]. Acetyl-CoA + Malonyl-[acyl-carrier protein] <=> Acetoacetyl-[acp] + CoA + CO2 (R10707, EC 2.3.1.180). Catalysed by 3-oxoacyl-[acyl-carrier-protein] synthase III: fabH (CJM1_0308).

[Further reactions]
Hexadecanoyl-[acp] => 3-Oxostearoyl-[acp]. Hexadecanoyl-[acp] + Malonyl-[acyl-carrier protein] <=> 3-Oxostearoyl-[acp] + Acyl-carrier protein + CO2 (R07762, EC 2.3.1.179). Catalysed by 3-oxoacyl-[acyl-carrier-protein] synthase II: fabF.
3-Oxostearoyl-[acp] => (3R)-3-Hydroxyoctadecanoyl-[acyl-carrier protein]. 3-Oxostearoyl-[acp] + NADPH + H+ <=> (3R)-3-Hydroxyoctadecanoyl-[acyl-carrier protein] + NADP+ (R07763, EC 1.1.1.100). Catalysed by 3-oxoacyl-[acyl-carrier protein] reductase: fabG.
(3R)-3-Hydroxyoctadecanoyl-[acyl-carrier protein] => (2E)-Octadecenoyl-[acp]. (3R)-3-Hydroxyoctadecanoyl-[acyl-carrier protein] <=> (2E)-Octadecenoyl-[acp] + H2O (R07764, EC 2.3.1.-, 4.2.1.-). Catalysed by 3-hydroxyacyl-[acyl-carrier-protein] dehydratase: fabZ.
(2E)-Octadecenoyl-[acp] => Octadecanoyl-[acyl-carrier protein]. (2E)-Octadecenoyl-[acp] + NADH + H+ <=> Octadecanoyl-[acyl-carrier protein] + NAD+ (R07765, EC 1.3.1.9). Catalysed by enoyl-[acyl-carrier protein] reductase I: fabI.

[Modules complete in this genome]
Fatty acid biosynthesis, initiation (M00082)
Fatty acid biosynthesis, elongation (M00083)
